One subsystem of KBase model GCF_000196615.1, a genome-scale metabolic model of Erwinia billingiae Eb661: 3 reactions and 7 genes.
The model file names no subsystems; reactions are grouped by the subsystem or pathway that their identifiers have in BiGG, VMH, KEGG or MetaCyc, so a group may be only a fragment of its pathway.

1. NMN permease
   Nicotinamide ribonucleotide [extracellular space] <=> Nicotinamide ribonucleotide [cytosol]
   Genes: pnuC [EBC_RS08315]

2. FE3t4
   fe3 [extracellular space] => fe3 [cytosol]
   Genes: efeB [EBC_RS14860] and efeO [EBC_RS14865]

3. Potassium uptake, EC 1.A.1.-.-
   K+ [extracellular space] <=> K+ [cytosol]
   Genes: mscM [EBC_RS03745] and ybiO [EBC_RS08885] and EBC_RS15620 and EBC_RS08605

Genes: pnuC, efeB, efeO, mscM, ybiO, EBC_RS15620, EBC_RS08605

Subsystem: Transport, Outer Membrane Porin